374_genome (pavan-kumar-s/community_modelling): glyphosate degradation III
Organism: an organism or community that the file does not name
4 reactions and 2 genes.

- PRPP + Adenine -> H+ + AMP + PPi in the cytosol. AMP:diphosphate phospho-D-ribosyltransferase (EC 2.4.2.8), encoded by NODE_4_145384_143237.
- PRPP + Guanine -> H+ + PPi + GMP in the cytosol. GMP:diphosphate 5-phospho-alpha-D-ribosyltransferase (EC 2.4.2.22), encoded by NODE_2_205325_204753 or NODE_4_145384_143237.
- PRPP + 5-Amino-4-imidazolecarboxyamide -> H+ + PPi + AICAR in the cytosol. 1-(5'-Phosphoribosyl)-5-amino-4-imidazolecarboxamide:pyrophosphate phosphoribosyltransferase (EC 2.4.2.7), no gene assigned.
- H+ + PPi + AICAR <-> PRPP + C04051 in the cytosol. adenine phosphoribosyltransferase (EC 2.4.2.7), no gene assigned.